29466.62 (emmamglass/Bacterial_Pathogens_GENRE_Database): Thiamine metabolism
Organism: Veillonella parvula
8 reactions and 10 genes.
The model file names no subsystems; reactions are grouped by the subsystem or pathway that their identifiers have in BiGG, VMH, KEGG or MetaCyc, so a group may be only a fragment of its pathway.
The model names genes by KEGG entries, such as vpr:Vpar_0454. These are probably homologs, not this organism's own genes.

- Toxopyrimidine → AIR in the cytosol. rxn02485, encoded by vpr:Vpar_0454.
- ATP + Toxopyrimidine ⇌ ADP + H+ + 4-Amino-5-phosphomethyl-2-methylpyrimidine in the cytosol. Hydroxymethylpyrimidine Kinase (Phosphorylating) (EC 2.7.1.49), encoded by vpr:Vpar_0314.
- 4-Amino-5-phosphomethyl-2-methylpyrimidine + ATP ⇌ ADP + 4-Amino-2-methyl-5-diphosphomethylpyrimidine in the cytosol. Hydroxymethylpyrimidine Phosphokinase (EC 2.7.4.7), encoded by vpr:Vpar_0314.
- 4-Methyl-5--2-phosphoethyl-thiazole + 4-Amino-2-methyl-5-diphosphomethylpyrimidine + H+ ⇌ Thiamine phosphate + PPi in the cytosol. Tmp-Ppase (EC 2.5.1.3), encoded by pbk:Back11_63430 or vpr:Vpar_0459.
- ATP + Thiamine phosphate → TPP + ADP in the cytosol. ATP:thiamin-phosphate phosphotransferase (EC 2.7.4.16), encoded by bwh:A9C19_18515 or vpr:Vpar_1042.
- H2O + TPP ⇌ Phosphate + H+ + Thiamine phosphate in the cytosol. Thiamin Diphosphate Phosphohydrolase (EC 3.6.1.15), encoded by psuu:Psuf_007680 or vpr:Vpar_0854.
- H2O + Thiamine phosphate → Thiamin + Phosphate + H+ in the cytosol. Rxnqt-4191.D (EC 3.1.3.-, 3.1.3.100, 3.1.3.2), encoded by psuu:Psuf_007680 or llm:llmg_1854 or vpr:Vpar_0854.
- 4-Methyl-5--2-hydroxyethyl-thiazole + ATP ⇌ ADP + H+ + 4-Methyl-5--2-phosphoethyl-thiazole in the cytosol. Hydroxyethylthiazole Kinase (EC 2.7.1.50), encoded by vpr:Vpar_0315.

Genes: pbk:Back11_63430, vpr:Vpar_0459, bwh:A9C19_18515, vpr:Vpar_1042, vpr:Vpar_0454, psuu:Psuf_007680, llm:llmg_1854, vpr:Vpar_0854, vpr:Vpar_0314, vpr:Vpar_0315